Microbial metabolism in diverse environments - Glaciimonas sp. PAMC28666 (part 1 of 2)
KEGG pathway glc01120
Organism: Glaciimonas sp. PAMC28666 (Prokaryotes > Bacteria > Betaproteobacteria > Glaciimonas)
Projected from a reference pathway through KEGG orthologs, so not all of it need apply to this organism.
Class: Pathway map

[Pentose phosphate pathway (Pentose phosphate cycle) (module M00004, complete in this genome)]
1) beta-D-Glucose 6-phosphate <=> D-Glucono-1,5-lactone 6-phosphate. beta-D-Glucose 6-phosphate + NADP+ <=> D-Glucono-1,5-lactone 6-phosphate + NADPH + H+ (R02736, EC 1.1.1.363, 1.1.1.49). Catalysed by glucose-6-phosphate 1-dehydrogenase: zwf (JQN73_02840), zwf (JQN73_02870), zwf (JQN73_21450). Alternatively: beta-D-Glucose 6-phosphate + NAD+ <=> D-Glucono-1,5-lactone 6-phosphate + NADH + H+ (R10907, EC 1.1.1.363). Catalysed by glucose-6-phosphate 1-dehydrogenase: zwf.
2) D-Glucono-1,5-lactone 6-phosphate <=> 6-Phospho-D-gluconate. D-Glucono-1,5-lactone 6-phosphate + H2O <=> 6-Phospho-D-gluconate (R02035, EC 3.1.1.31). Catalysed by 6-phosphogluconolactonase: JQN73_20745.
3) 6-Phospho-D-gluconate <=> D-Ribulose 5-phosphate. 6-Phospho-D-gluconate + NADP+ <=> D-Ribulose 5-phosphate + CO2 + NADPH + H+ (R01528, EC 1.1.1.44). Catalysed by 6-phosphogluconate dehydrogenase: gnd (JQN73_21455), gndA (JQN73_21555). Alternatively: 6-Phospho-D-gluconate + NAD+ <=> D-Ribulose 5-phosphate + CO2 + NADH + H+ (R10221, EC 1.1.1.343). Catalysed by 6-phosphogluconate dehydrogenase: gnd, gndA.
4) D-Ribulose 5-phosphate <=> D-Xylulose 5-phosphate (R01529, EC 5.1.3.1). Catalysed by ribulose-phosphate 3-epimerase: rpe (JQN73_11820).
5) From the product of step 3: D-Ribulose 5-phosphate <=> D-Ribose 5-phosphate. D-Ribose 5-phosphate <=> D-Ribulose 5-phosphate (R01056, EC 5.3.1.6). Catalysed by ribose 5-phosphate isomerase A: rpiA (JQN73_03835); ribose 5-phosphate isomerase B: rpiB (JQN73_16385).
6) D-Ribose 5-phosphate + D-Xylulose 5-phosphate <=> Sedoheptulose 7-phosphate + D-Glyceraldehyde 3-phosphate. Sedoheptulose 7-phosphate + D-Glyceraldehyde 3-phosphate <=> D-Ribose 5-phosphate + D-Xylulose 5-phosphate (R01641, EC 2.2.1.1). Catalysed by transketolase: tkt (JQN73_14585), tkt (JQN73_16380), JQN73_17665, JQN73_17670, tkt (JQN73_21435).
7) Sedoheptulose 7-phosphate + D-Glyceraldehyde 3-phosphate <=> D-Erythrose 4-phosphate + D-Fructose 6-phosphate (R08575, EC 2.2.1.2). Catalysed by transaldolase: tal (JQN73_03275).
8) D-Erythrose 4-phosphate + D-Xylulose 5-phosphate <=> D-Fructose 6-phosphate + D-Glyceraldehyde 3-phosphate. D-Fructose 6-phosphate + D-Glyceraldehyde 3-phosphate <=> D-Erythrose 4-phosphate + D-Xylulose 5-phosphate (R01067, EC 2.2.1.1). Catalysed by transketolase: tkt, JQN73_17665, JQN73_17670.
9) D-Fructose 6-phosphate <=> alpha-D-Glucose 6-phosphate. alpha-D-Glucose 6-phosphate <=> D-Fructose 6-phosphate (R13199, EC 5.3.1.9). Catalysed by glucose-6-phosphate isomerase: pgi (JQN73_02835).
10) alpha-D-Glucose 6-phosphate <=> beta-D-Glucose 6-phosphate (R02739, EC 5.1.3.15, 5.3.1.9). Catalysed by glucose-6-phosphate 1-epimerase: JQN73_07410; glucose-6-phosphate isomerase: pgi.

[Benzoate degradation, benzoate => catechol / methylbenzoate => methylcatechol (module M00551, complete in this genome)]
1) Benzoate <=> (1R,6S)-1,6-Dihydroxycyclohexa-2,4-diene-1-carboxylate. Benzoate + NADH + H+ + Oxygen <=> (1R,6S)-1,6-Dihydroxycyclohexa-2,4-diene-1-carboxylate + NAD+ (R05621, EC 1.14.12.10). Catalysed by benzoate/toluate 1,2-dioxygenase subunit alpha: benA (JQN73_16195); benzoate/toluate 1,2-dioxygenase subunit beta: benB (JQN73_16190); benzoate/toluate 1,2-dioxygenase reductase component: JQN73_16185.
2) (1R,6S)-1,6-Dihydroxycyclohexa-2,4-diene-1-carboxylate <=> Catechol. (1R,6S)-1,6-Dihydroxycyclohexa-2,4-diene-1-carboxylate + NAD+ <=> Catechol + NADH + CO2 + H+ (R00813, EC 1.3.1.25). Catalysed by dihydroxycyclohexadiene carboxylate dehydrogenase: JQN73_16180.
3) New starting compound: Toluate <=> cis-1,2-Dihydroxy-4-methylcyclohexa-3,5-diene-1-carboxylate. Toluate + Oxygen + NADH + H+ <=> cis-1,2-Dihydroxy-4-methylcyclohexa-3,5-diene-1-carboxylate + NAD+ (R05290, EC 1.14.12.-). Catalysed by benzoate/toluate 1,2-dioxygenase subunit alpha: benA; benzoate/toluate 1,2-dioxygenase subunit beta: benB; benzoate/toluate 1,2-dioxygenase reductase component: JQN73_16185.
4) cis-1,2-Dihydroxy-4-methylcyclohexa-3,5-diene-1-carboxylate <=> 4-Methylcatechol. cis-1,2-Dihydroxy-4-methylcyclohexa-3,5-diene-1-carboxylate + NAD+ <=> 4-Methylcatechol + CO2 + NADH + H+ (R05292, EC 1.3.1.67). Catalysed by dihydroxycyclohexadiene carboxylate dehydrogenase: JQN73_16180.
5) New starting compound: o-Toluate <=> 1,2-Dihydroxy-6-methylcyclohexa-3,5-dienecarboxylate. o-Toluate + Oxygen + NADH + H+ <=> 1,2-Dihydroxy-6-methylcyclohexa-3,5-dienecarboxylate + NAD+ (R05428, EC 1.14.12.-). Catalysed by benzoate/toluate 1,2-dioxygenase subunit alpha: benA; benzoate/toluate 1,2-dioxygenase subunit beta: benB; benzoate/toluate 1,2-dioxygenase reductase component: JQN73_16185.
6) 1,2-Dihydroxy-6-methylcyclohexa-3,5-dienecarboxylate <=> 2,3-Dihydroxytoluene. 1,2-Dihydroxy-6-methylcyclohexa-3,5-dienecarboxylate + NAD+ <=> 2,3-Dihydroxytoluene + NADH + CO2 + H+ (R05314, EC 1.3.1.68). Catalysed by dihydroxycyclohexadiene carboxylate dehydrogenase: JQN73_16180.
7) New starting compound: m-Methylbenzoate <=> 1,6-Dihydroxy-5-methylcyclohexa-2,4-dienecarboxylate. m-Methylbenzoate + NADH + Oxygen + H+ <=> 1,6-Dihydroxy-5-methylcyclohexa-2,4-dienecarboxylate + NAD+ (R05665, EC 1.14.12.-). Catalysed by benzoate/toluate 1,2-dioxygenase subunit alpha: benA; benzoate/toluate 1,2-dioxygenase subunit beta: benB; benzoate/toluate 1,2-dioxygenase reductase component: JQN73_16185.
8) 1,6-Dihydroxy-5-methylcyclohexa-2,4-dienecarboxylate <=> 2,3-Dihydroxytoluene. 1,6-Dihydroxy-5-methylcyclohexa-2,4-dienecarboxylate + NAD+ <=> 2,3-Dihydroxytoluene + CO2 + NADH + H+ (R05309, EC 1.3.1.-). Catalysed by dihydroxycyclohexadiene carboxylate dehydrogenase: JQN73_16180.

[Methylcitrate cycle (module M00982, complete in this genome)]
1) Oxaloacetate + Propanoyl-CoA <=> 2-Methylcitrate. 2-Methylcitrate + CoA <=> Propanoyl-CoA + Oxaloacetate + H2O (R00931, EC 2.3.3.5). Catalysed by 2-methylcitrate synthase: prpC (JQN73_15785).
2) 2-Methylcitrate <=> 2-Methyl-trans-aconitate. 2-Methylcitrate <=> 2-Methyl-trans-aconitate + H2O (R11263, EC 4.2.1.117). Catalysed by 2-methylcitrate dehydratase (2-methyl-trans-aconitate forming): acnD (JQN73_15790).
3) 2-Methyl-trans-aconitate <=> (Z)-But-2-ene-1,2,3-tricarboxylate (R11264, EC 5.3.3.-). Catalysed by 2-methylaconitate isomerase: prpF (JQN73_15795).
* Alternative to steps 2-3: 2-Methylcitrate <=> (Z)-But-2-ene-1,2,3-tricarboxylate. 2-Methylcitrate <=> (Z)-But-2-ene-1,2,3-tricarboxylate + H2O (R04424, EC 4.2.1.79). Catalysed by 2-methylcitrate dehydratase: JQN73_04480.
4) (Z)-But-2-ene-1,2,3-tricarboxylate <=> (2S,3R)-3-Hydroxybutane-1,2,3-tricarboxylate. (2S,3R)-3-Hydroxybutane-1,2,3-tricarboxylate <=> (Z)-But-2-ene-1,2,3-tricarboxylate + H2O (R04425, EC 4.2.1.99). Catalysed by aconitate hydratase A / 2-methylisocitrate dehydratase: acnA (JQN73_19920).
5) (2S,3R)-3-Hydroxybutane-1,2,3-tricarboxylate <=> Succinate. (2S,3R)-3-Hydroxybutane-1,2,3-tricarboxylate <=> Pyruvate + Succinate (R00409, EC 4.1.3.30). Catalysed by isocitrate/methylisocitrate lyase: JQN73_09745; methylisocitrate lyase: prpB (JQN73_15780).
6) Succinate <=> Fumarate. Quinone + Succinate <=> Hydroquinone + Fumarate (R02164, EC 1.3.5.1). Catalysed by succinate dehydrogenase flavoprotein subunit: JQN73_19955; succinate dehydrogenase iron-sulfur subunit: JQN73_19960; succinate dehydrogenase cytochrome b subunit: sdhC (JQN73_19945); succinate dehydrogenase membrane anchor subunit: sdhD (JQN73_19950).
7) Fumarate <=> (S)-Malate. (S)-Malate <=> Fumarate + H2O (R01082, EC 4.2.1.2). Catalysed by fumarate hydratase, class I: JQN73_02920; fumarate hydratase, class II: fumC (JQN73_04155).
8) (S)-Malate <=> Oxaloacetate. (S)-Malate + NAD+ <=> Oxaloacetate + NADH + H+ (R00342, EC 1.1.1.37). Catalysed by malate dehydrogenase: JQN73_19935.

[Galacturonate degradation, bacteria, galacturonate => pyruvate + glyceraldehyde-3P (module M00631, complete in this genome)]
1) D-Galacturonate <=> D-Tagaturonate (R01983, EC 5.3.1.12). Catalysed by glucuronate isomerase: uxaC (JQN73_08240).
2) D-Tagaturonate <=> D-Altronate. D-Altronate + NAD+ <=> D-Tagaturonate + NADH + H+ (R02555, EC 1.1.1.58). Catalysed by tagaturonate reductase: JQN73_08250.
3) D-Altronate <=> 2-Dehydro-3-deoxy-D-gluconate. D-Altronate <=> 2-Dehydro-3-deoxy-D-gluconate + H2O (R01540, EC 4.2.1.7). Catalysed by altronate hydrolase: JQN73_08245.
4) 2-Dehydro-3-deoxy-D-gluconate <=> 2-Dehydro-3-deoxy-6-phospho-D-gluconate. ATP + 2-Dehydro-3-deoxy-D-gluconate <=> ADP + 2-Dehydro-3-deoxy-6-phospho-D-gluconate (R01541, EC 2.7.1.45). Catalysed by 2-dehydro-3-deoxygluconokinase: JQN73_08220.
5) 2-Dehydro-3-deoxy-6-phospho-D-gluconate <=> Pyruvate + D-Glyceraldehyde 3-phosphate. 2-Dehydro-3-deoxy-6-phospho-D-gluconate <=> D-Glyceraldehyde 3-phosphate + Pyruvate (R05605, EC 4.1.2.14). Catalysed by 2-dehydro-3-deoxyphosphogluconate aldolase / (4S)-4-hydroxy-2-oxoglutarate aldolase: eda (JQN73_02825).

[Catechol ortho-cleavage, catechol => 3-oxoadipate (module M00568, complete in this genome)]
1) Catechol <=> cis,cis-Muconate. Catechol + Oxygen <=> cis,cis-Muconate (R00817, EC 1.13.11.1). Catalysed by catechol 1,2-dioxygenase: catA (JQN73_16200).
2) cis,cis-Muconate <=> (S)-5-Oxo-2,5-dihydrofuran-2-acetate (R06989, EC 5.5.1.1). Catalysed by muconate cycloisomerase: JQN73_16210.
3) (S)-5-Oxo-2,5-dihydrofuran-2-acetate <=> 2-Oxo-2,3-dihydrofuran-5-acetate (R06990, EC 5.3.3.4). Catalysed by muconolactone D-isomerase: catC (JQN73_16205).
4) 2-Oxo-2,3-dihydrofuran-5-acetate <=> 3-Oxoadipate. 2-Oxo-2,3-dihydrofuran-5-acetate + H2O <=> 3-Oxoadipate (R02991, EC 3.1.1.24). Catalysed by 3-oxoadipate enol-lactonase: pcaD (JQN73_16175), JQN73_20825.

[Reductive pentose phosphate cycle (Calvin cycle) (module M00165, partly present)]
1) CO2 + D-Ribulose 1,5-bisphosphate <=> 3-Phospho-D-glycerate. Reaction R00024. No gene is listed for this step.
2) 3-Phospho-D-glycerate <=> 3-Phospho-D-glyceroyl phosphate. ATP + 3-Phospho-D-glycerate <=> ADP + 3-Phospho-D-glyceroyl phosphate (R01512, EC 2.7.2.3). Catalysed by phosphoglycerate kinase: JQN73_05785.
3) 3-Phospho-D-glyceroyl phosphate <=> D-Glyceraldehyde 3-phosphate. D-Glyceraldehyde 3-phosphate + Orthophosphate + NAD+ <=> 3-Phospho-D-glyceroyl phosphate + NADH + H+ (R01061, EC 1.2.1.12). Catalysed by glyceraldehyde 3-phosphate dehydrogenase (phosphorylating): gap (JQN73_14595).
4) D-Glyceraldehyde 3-phosphate <=> Glycerone phosphate (R01015, EC 5.3.1.1). Catalysed by triosephosphate isomerase (TIM): JQN73_01975.
5) D-Glyceraldehyde 3-phosphate + Glycerone phosphate <=> D-Fructose 1,6-bisphosphate. D-Fructose 1,6-bisphosphate <=> Glycerone phosphate + D-Glyceraldehyde 3-phosphate (R01068, EC 4.1.2.13). Catalysed by fructose-bisphosphate aldolase, class I: JQN73_21565; fructose-bisphosphate aldolase, class II: JQN73_05775.
6) D-Fructose 1,6-bisphosphate <=> D-Fructose 6-phosphate. D-Fructose 1,6-bisphosphate + H2O <=> D-Fructose 6-phosphate + Orthophosphate (R00762, EC 3.1.3.11). Catalysed by fructose-1,6-bisphosphatase I: JQN73_04740.
7) D-Fructose 6-phosphate + D-Glyceraldehyde 3-phosphate <=> D-Erythrose 4-phosphate + D-Xylulose 5-phosphate. Reaction R01067 (tkt, JQN73_17665, JQN73_17670), as in step 8 of module M00004.
8) D-Erythrose 4-phosphate + Glycerone phosphate <=> Sedoheptulose 1,7-bisphosphate. Sedoheptulose 1,7-bisphosphate <=> Glycerone phosphate + D-Erythrose 4-phosphate (R01829, EC 4.1.2.13). Catalysed by fructose-bisphosphate aldolase, class I: JQN73_21565; fructose-bisphosphate aldolase, class II: JQN73_05775.
9) From the product of step 7: D-Erythrose 4-phosphate + D-Fructose 6-phosphate <=> Sedoheptulose 7-phosphate + D-Glyceraldehyde 3-phosphate. Reaction R08575 (tal), as in step 7 of module M00004.
10) From the product of step 8: Sedoheptulose 1,7-bisphosphate <=> Sedoheptulose 7-phosphate. Reaction R01845. No gene is listed for this step.
11) Sedoheptulose 7-phosphate + D-Glyceraldehyde 3-phosphate <=> D-Ribose 5-phosphate + D-Xylulose 5-phosphate. Reaction R01641 (tkt, JQN73_17665, JQN73_17670), as in step 6 of module M00004.
12) D-Ribose 5-phosphate <=> D-Ribulose 5-phosphate. Reaction R01056 (rpiA, rpiB), as in step 5 of module M00004.
13) From the product of step 11: D-Xylulose 5-phosphate <=> D-Ribulose 5-phosphate. Reaction R01529 (rpe), as in step 4 of module M00004.
14) D-Ribulose 5-phosphate <=> D-Ribulose 1,5-bisphosphate. Reaction R01523. No gene is listed for this step.

[Dicarboxylate-hydroxybutyrate cycle (module M00374, partly present)]
1) Acetyl-CoA <=> Pyruvate. Reaction R01196. No gene is listed for this step.
2) Pyruvate <=> Phosphoenolpyruvate. ATP + Pyruvate + H2O <=> AMP + Phosphoenolpyruvate + Orthophosphate (R00199, EC 2.7.9.2). Catalysed by pyruvate, water dikinase: ppsA (JQN73_18000).
3) Phosphoenolpyruvate <=> Oxaloacetate. Orthophosphate + Oxaloacetate <=> H2O + Phosphoenolpyruvate + CO2 (R00345, EC 4.1.1.31). Catalysed by phosphoenolpyruvate carboxylase: ppc (JQN73_02570).
4) Oxaloacetate <=> (S)-Malate. Reaction R00342 (JQN73_19935), as in step 8 of module M00982.
5) (S)-Malate <=> Fumarate. Reaction R01082 (JQN73_02920, fumC), as in step 7 of module M00982.
6) Fumarate <=> Succinate. Reaction R02164 (JQN73_19955, JQN73_19960, sdhC, sdhD), as in step 6 of module M00982.
7) Succinate <=> Succinyl-CoA. ATP + Succinate + CoA <=> ADP + Orthophosphate + Succinyl-CoA (R00405, EC 6.2.1.5). Catalysed by succinyl-CoA synthetase alpha subunit: sucD (JQN73_11020); succinyl-CoA synthetase beta subunit: sucC (JQN73_11015).
8) Succinyl-CoA <=> Succinate semialdehyde. Reaction R09280. No gene is listed for this step.
9) Succinate semialdehyde <=> 4-Hydroxybutanoic acid. Reaction R09281. No gene is listed for this step.
10) 4-Hydroxybutanoic acid <=> 4-Hydroxybutyryl-CoA. Reaction R09279. No gene is listed for this step.
11) 4-Hydroxybutyryl-CoA <=> Crotonoyl-CoA. 4-Hydroxybutyryl-CoA <=> Crotonoyl-CoA + H2O (R10782, EC 4.2.1.120). Catalysed by 4-hydroxybutyryl-CoA dehydratase / vinylacetyl-CoA-Delta-isomerase: JQN73_05375.
12) Crotonoyl-CoA <=> (S)-3-Hydroxybutanoyl-CoA. (S)-3-Hydroxybutanoyl-CoA <=> Crotonoyl-CoA + H2O (R03026, EC 4.2.1.17). Catalysed by enoyl-CoA hydratase: JQN73_11845.
13) (S)-3-Hydroxybutanoyl-CoA <=> Acetoacetyl-CoA. (S)-3-Hydroxybutanoyl-CoA + NAD+ <=> Acetoacetyl-CoA + NADH + H+ (R01975, EC 1.1.1.35). Catalysed by 3-hydroxyacyl-CoA dehydrogenase: JQN73_16875; 3-hydroxyacyl-CoA dehydrogenase: JQN73_04700, JQN73_06085, JQN73_16805, JQN73_21760.
14) Acetoacetyl-CoA <=> Acetyl-CoA. 2 Acetyl-CoA <=> CoA + Acetoacetyl-CoA (R00238, EC 2.3.1.16, 2.3.1.9). Catalysed by acetyl-CoA C-acetyltransferase: JQN73_03230, JQN73_09045, JQN73_12590, JQN73_12760, JQN73_12765, JQN73_16800, JQN73_21765; acetyl-CoA acyltransferase: JQN73_06080.

[Reductive citrate cycle (Arnon-Buchanan cycle) (module M00173, partly present)]
1) Acetyl-CoA <=> Pyruvate. Reaction R01196 or R10866. No gene is listed for this step.
2) Pyruvate <=> Phosphoenolpyruvate. Reaction R00199 (ppsA), as in step 2 of module M00374.
3) Phosphoenolpyruvate <=> Oxaloacetate. Reaction R00345 (ppc), as in step 3 of module M00374.
4) Oxaloacetate <=> (S)-Malate. Reaction R00342 (JQN73_19935), as in step 8 of module M00982.
5) (S)-Malate <=> Fumarate. Reaction R01082 (JQN73_02920, fumC), as in step 7 of module M00982.
6) Fumarate <=> Succinate. Reaction R02164 (JQN73_19955, JQN73_19960, sdhC, sdhD), as in step 6 of module M00982.
7) Succinate <=> Succinyl-CoA. Reaction R00405 (sucD, sucC), as in step 7 of module M00374.
8) Succinyl-CoA <=> 2-Oxoglutarate. Reaction R01197. No gene is listed for this step.
9) 2-Oxoglutarate <=> Isocitrate. Isocitrate + NADP+ <=> 2-Oxoglutarate + CO2 + NADPH + H+ (R00267, EC 1.1.1.42). Catalysed by isocitrate dehydrogenase: icd (JQN73_14525), JQN73_20300.
10) Isocitrate <=> cis-Aconitate. Isocitrate <=> cis-Aconitate + H2O (R01900, EC 4.2.1.3). Catalysed by aconitate hydratase: acnA.
11) cis-Aconitate <=> Citrate. Citrate <=> cis-Aconitate + H2O (R01325, EC 4.2.1.3). Catalysed by aconitate hydratase: acnA.
12) Citrate <=> (3S)-Citryl-CoA. Reaction R01322. No gene is listed for this step.
13) (3S)-Citryl-CoA <=> Oxaloacetate + Acetyl-CoA. Reaction R00354. No gene is listed for this step.

[Formaldehyde assimilation, serine pathway (module M00346, partly present)]
1) Glycine <=> L-Serine. 5,10-Methylenetetrahydrofolate + Glycine + H2O <=> Tetrahydrofolate + L-Serine (R00945, EC 2.1.2.1). Catalysed by glycine hydroxymethyltransferase: JQN73_14420, JQN73_15165.
2) L-Serine <=> Hydroxypyruvate. L-Serine + Glyoxylate <=> Hydroxypyruvate + Glycine (R00588, EC 2.6.1.45). Catalysed by alanine-glyoxylate transaminase / serine-glyoxylate transaminase / serine-pyruvate transaminase: JQN73_06310.
3) Hydroxypyruvate <=> D-Glycerate. D-Glycerate + NAD+ <=> Hydroxypyruvate + NADH + H+ (R01388, EC 1.1.1.81). Catalysed by glyoxylate/hydroxypyruvate/2-ketogluconate reductase: JQN73_08210, JQN73_17185; glyoxylate/hydroxypyruvate reductase: JQN73_09110.
4) D-Glycerate <=> 2-Phospho-D-glycerate. D-Glycerate + ATP <=> 2-Phospho-D-glycerate + ADP (R08572, EC 2.7.1.165). Catalysed by glycerate 2-kinase: JQN73_14080.
5) 2-Phospho-D-glycerate <=> Phosphoenolpyruvate. 2-Phospho-D-glycerate <=> Phosphoenolpyruvate + H2O (R00658, EC 4.2.1.11). Catalysed by enolase 1/2/3: eno (JQN73_15500).
6) Phosphoenolpyruvate <=> Oxaloacetate. Reaction R00345 (ppc), as in step 3 of module M00374.
7) Oxaloacetate <=> (S)-Malate. Reaction R00342 (JQN73_19935), as in step 8 of module M00982.
8) (S)-Malate <=> L-Malyl-CoA. Reaction R01256. No gene is listed for this step.
9) L-Malyl-CoA <=> Glyoxylate. Reaction R00473. No gene is listed for this step.
10) Glyoxylate <=> Glycine. Reaction R00588 (JQN73_06310), as in step 2 of module M00346.

[Assimilatory sulfate reduction, sulfate => H2S (module M00176, partly present)]
1) Sulfate <=> Adenylyl sulfate. ATP + Sulfate <=> Diphosphate + Adenylyl sulfate (R00529, EC 2.7.7.4). Catalysed by sulfate adenylyltransferase subunit 1: JQN73_13920; sulfate adenylyltransferase subunit 2: cysD (JQN73_13925).
2) Adenylyl sulfate <=> 3'-Phosphoadenylyl sulfate. Reaction R00509. No gene is listed for this step.
3) 3'-Phosphoadenylyl sulfate <=> Sulfite. Thioredoxin + 3'-Phosphoadenylyl sulfate <=> Thioredoxin disulfide + Sulfite + Adenosine 3',5'-bisphosphate (R02021, EC 1.8.4.8). Catalysed by phosphoadenosine phosphosulfate reductase: JQN73_13930.
4) Sulfite <=> Hydrogen sulfide. Hydrogen sulfide + 3 NADP+ + 3 H2O <=> Sulfite + 3 NADPH + 3 H+ (R00858, EC 1.8.1.2). Catalysed by sulfite reductase (NADPH) flavoprotein alpha-component: JQN73_07935; sulfite reductase (NADPH) hemoprotein beta-component: JQN73_13940.

[Assimilatory nitrate reduction, nitrate => ammonia (module M00531, partly present)]
1) Nitrate <=> Nitrite. Nitrite + Acceptor + H2O <=> Nitrate + Reduced acceptor (R00798, EC 1.7.99.-). Catalysed by assimilatory nitrate reductase catalytic subunit: JQN73_06355.
2) Nitrite <=> Ammonia. Ammonia + 3 NAD+ + 2 H2O <=> Nitrite + 3 NADH + 3 H+ (R00787, EC 1.7.1.15, 1.7.1.4). Catalysed by nitrite reductase (NADH) large subunit: nirB (JQN73_06370); nitrite reductase (NADH) small subunit: nirD (JQN73_06365); nitrite reductase [NAD(P)H] large subunit: JQN73_06360. Alternatively: Ammonia + 3 NADP+ + 2 H2O <=> Nitrite + 3 NADPH + 3 H+ (R00789, EC 1.7.1.4). Catalysed by nitrite reductase [NAD(P)H] large subunit: JQN73_06360.

[Dimethylsulfoniopropionate (DMSP) degradation, demethylation pathway, DMSP => methanethiol (module M00990, partly present)]
1) S,S-Dimethyl-beta-propiothetin <=> 3-(Methylthio)propanoate. Reaction R10333. No gene is listed for this step.
2) 3-(Methylthio)propanoate <=> 3-(Methylthio)propanoyl-CoA. ATP + 3-(Methylthio)propanoate + CoA <=> AMP + Diphosphate + 3-(Methylthio)propanoyl-CoA (R10820, EC 6.2.1.44). Catalysed by 3-(methylthio)propionyl---CoA ligase: JQN73_16220, JQN73_16780.
3) 3-(Methylthio)propanoyl-CoA <=> 3-(Methylthio)acryloyl-CoA. 3-(Methylthio)propanoyl-CoA + Acceptor <=> 3-(Methylthio)acryloyl-CoA + Reduced acceptor (R11130, EC 1.3.99.41). Catalysed by 3-(methylsulfanyl)propanoyl-CoA dehydrogenase: JQN73_04200, JQN73_06090.
4) 3-(Methylthio)acryloyl-CoA <=> Methanethiol + Acetaldehyde. Reaction R10936. No gene is listed for this step.

[Further reactions]
* Acetyl-CoA <=> Malonyl-CoA. ATP + Acetyl-CoA + HCO3- <=> ADP + Orthophosphate + Malonyl-CoA (R00742, EC 6.4.1.2). Catalysed by acetyl-CoA carboxylase, biotin carboxylase subunit: accC (JQN73_12210); acetyl-CoA carboxylase carboxyl transferase subunit alpha: JQN73_01280; acetyl-CoA carboxylase carboxyl transferase subunit beta: JQN73_21240; acetyl-CoA carboxylase biotin carboxyl carrier protein: JQN73_12215.
* 3-Hydroxypropionyl-CoA <=> Propenoyl-CoA. 3-Hydroxypropionyl-CoA <=> Propenoyl-CoA + H2O (R03045, EC 4.2.1.17). Catalysed by enoyl-CoA hydratase: JQN73_11845.
* Propenoyl-CoA <=> Propanoyl-CoA. Propanoyl-CoA + NADP+ <=> Propenoyl-CoA + NADPH + H+ (R00919, EC 1.3.1.-). Catalysed by acrylyl-CoA reductase (NADPH): JQN73_04300, JQN73_11415.
* 2-Hydroxymuconate <=> gamma-Oxalocrotonate (R03966, EC 5.3.2.6). Catalysed by 4-oxalocrotonate tautomerase: JQN73_07775.
* 2-Hydroxy-2,4-pentadienoate <=> 4-Hydroxy-2-oxopentanoate. 2-Hydroxy-2,4-pentadienoate + H2O <=> 4-Hydroxy-2-oxopentanoate (R02601, EC 4.2.1.80). Catalysed by 2-keto-4-pentenoate hydratase: JQN73_06300, JQN73_11895.
* 2-Hydroxy-5-methyl-cis,cis-muconate <=> 2-Oxo-5-methyl-cis-muconate (R05389, EC 5.3.2.6). Catalysed by 4-oxalocrotonate tautomerase: JQN73_07775.
* Acetoacetyl-CoA <=> (R)-3-Hydroxybutanoyl-CoA. (R)-3-Hydroxybutanoyl-CoA + NADP+ <=> Acetoacetyl-CoA + NADPH + H+ (R01977, EC 1.1.1.36). Catalysed by acetoacetyl-CoA reductase: JQN73_00435, phbB (JQN73_04330).
* Oxaloacetate + Acetyl-CoA <=> Citrate. Citrate + CoA <=> Acetyl-CoA + H2O + Oxaloacetate (R00351, EC 2.3.3.1, 2.3.3.5). Catalysed by citrate synthase: gltA (JQN73_19970); 2-methylcitrate synthase: prpC.
* Isocitrate <=> Oxalosuccinate. Isocitrate + NADP+ <=> Oxalosuccinate + NADPH + H+ (R01899, EC 1.1.1.42). Catalysed by isocitrate dehydrogenase: icd, JQN73_20300.
* Oxalosuccinate <=> 2-Oxoglutarate. Oxalosuccinate <=> 2-Oxoglutarate + CO2 (R00268, EC 1.1.1.42). Catalysed by isocitrate dehydrogenase: icd, JQN73_20300.
* 2-Oxoglutarate <=> L-Glutamate. L-Glutamate + NADP+ + H2O <=> 2-Oxoglutarate + Ammonia + NADPH + H+ (R00248, EC 1.4.1.13, 1.4.1.3). Catalysed by glutamate dehydrogenase (NAD(P)+): JQN73_06780; glutamate synthase (NADPH) large chain: JQN73_06240; glutamate synthase (NADPH) small chain: JQN73_06235.
* 5-Oxopentanoate <=> Glutarate. 5-Oxopentanoate + NAD+ + H2O <=> Glutarate + NADH + H+ (R02401, EC 1.2.1.20). Catalysed by succinate-semialdehyde dehydrogenase / glutarate-semialdehyde dehydrogenase: gabD (JQN73_08485).
* Glutaryl-CoA <=> Crotonoyl-CoA. Glutaryl-CoA + Electron-transferring flavoprotein <=> Crotonoyl-CoA + Reduced electron-transferring flavoprotein + CO2 (R02488, EC 1.3.8.6). Catalysed by glutaryl-CoA dehydrogenase: JQN73_16715, JQN73_21790.
* L-Lysine <=> D-Lysine (R00460, EC 5.1.1.10). Catalysed by amino-acid racemase: JQN73_06275.
* Delta1-Piperideine-2-carboxylate <=> L-Pipecolate. L-Pipecolate + NADP+ <=> Delta1-Piperideine-2-carboxylate + NADPH + H+ (R02203, EC 1.5.1.1). Catalysed by 1-piperideine-2-carboxylate/1-pyrroline-2-carboxylate reductase [NAD(P)H]: JQN73_04585.
* L-2-Aminoadipate 6-semialdehyde <=> L-2-Aminoadipate (R13037). Catalysed by L-aminoadipate-semialdehyde dehydrogenase: JQN73_21620.
* p-Tolualdehyde <=> Toluate. p-Tolualdehyde + NADP+ + H2O <=> Toluate + NADPH + H+ (R05289, EC 1.2.1.28). Catalysed by benzaldehyde dehydrogenase (NAD): JQN73_16160.
* 2-Methylbenzaldehyde <=> o-Toluate. 2-Methylbenzaldehyde + NADP+ + H2O <=> o-Toluate + NADPH + H+ (R05663, EC 1.2.1.28). Catalysed by benzaldehyde dehydrogenase (NAD): JQN73_16160.
* 3-Methylbenzaldehyde <=> m-Methylbenzoate. 3-Methylbenzaldehyde + NADP+ + H2O <=> m-Methylbenzoate + NADPH + H+ (R05664, EC 1.2.1.28). Catalysed by benzaldehyde dehydrogenase (NAD): JQN73_16160.
* 2-(1,2-Epoxy-1,2-dihydrophenyl)acetyl-CoA <=> 2-Oxepin-2(3H)-ylideneacetyl-CoA (R09837, EC 5.3.3.18). Catalysed by 2-(1,2-epoxy-1,2-dihydrophenyl)acetyl-CoA isomerase: JQN73_04980.
* 3-Oxo-5,6-dehydrosuberyl-CoA <=> 5-Carboxy-2-pentenoyl-CoA. 3-Oxo-5,6-dehydrosuberyl-CoA + CoA <=> 5-Carboxy-2-pentenoyl-CoA + Acetyl-CoA (R09839, EC 2.3.1.223). Catalysed by 2-(1,2-epoxy-1,2-dihydrophenyl)acetyl-CoA isomerase: JQN73_04980.
* 5-Carboxy-2-pentenoyl-CoA <=> (3S)-3-Hydroxyadipyl-CoA. 5-Carboxy-2-pentenoyl-CoA + H2O <=> (3S)-3-Hydroxyadipyl-CoA (R06942, EC 4.2.1.17). Catalysed by enoyl-CoA hydratase: JQN73_11845.
* (3S)-3-Hydroxyadipyl-CoA <=> 3-Oxoadipyl-CoA. (3S)-3-Hydroxyadipyl-CoA + NAD+ <=> 3-Oxoadipyl-CoA + NADH + H+ (R06941, EC 1.1.1.157, 1.1.1.35). Catalysed by 3-hydroxyacyl-CoA dehydrogenase: JQN73_16875; 3-hydroxybutyryl-CoA dehydrogenase: JQN73_04975, JQN73_16710, JQN73_16845.
* 3-Oxoadipyl-CoA <=> Succinyl-CoA. Succinyl-CoA + Acetyl-CoA <=> CoA + 3-Oxoadipyl-CoA (R00829, EC 2.3.1.16, 2.3.1.174). Catalysed by acetyl-CoA acyltransferase: JQN73_06080; 3-oxoadipyl-CoA thiolase: pcaF (JQN73_20120).
* Acetyl phosphate <=> Acetyl-CoA. Acetyl-CoA + Orthophosphate <=> CoA + Acetyl phosphate (R00230, EC 2.3.1.8). Catalysed by phosphate acetyltransferase: pta (JQN73_01230).
* Acetate <=> Acetyl-CoA. ATP + Acetate + CoA <=> AMP + Diphosphate + Acetyl-CoA (R00235, EC 6.2.1.1). Catalysed by acetyl-CoA synthetase: acs (JQN73_02930), JQN73_15290, JQN73_20160.
* 10-Formyltetrahydrofolate <=> 5,10-Methenyltetrahydrofolate. 5,10-Methenyltetrahydrofolate + H2O <=> 10-Formyltetrahydrofolate + H+ (R01655, EC 3.5.4.9). Catalysed by methylenetetrahydrofolate dehydrogenase (NADP+) / methenyltetrahydrofolate cyclohydrolase: folD (JQN73_05025).
* 5,10-Methenyltetrahydrofolate <=> 5,10-Methylenetetrahydrofolate. 5,10-Methylenetetrahydrofolate + NADP+ <=> 5,10-Methenyltetrahydrofolate + NADPH (R01220, EC 1.5.1.5). Catalysed by methylenetetrahydrofolate dehydrogenase (NADP+) / methenyltetrahydrofolate cyclohydrolase: folD.
* 5,10-Methylenetetrahydrofolate <=> 5-Methyltetrahydrofolate. 5-Methyltetrahydrofolate + NAD+ <=> 5,10-Methylenetetrahydrofolate + NADH + H+ (R07168, EC 1.5.1.54). Catalysed by methylenetetrahydrofolate reductase (NADH): metF (JQN73_07020).
* Maleic acid <=> Fumarate (R01087, EC 5.2.1.1). Catalysed by maleate isomerase: JQN73_03360.
* (2R)-3-Sulfolactate <=> 3-Sulfopyruvate. (2R)-3-Sulfolactate + NAD+ <=> 3-Sulfopyruvate + NADH + H+ (R07136, EC 1.1.1.37). Catalysed by malate dehydrogenase: JQN73_19935.
* D-Galactonate <=> 2-Dehydro-3-deoxy-D-galactonate. D-Galactonate <=> 2-Dehydro-3-deoxy-D-galactonate + H2O (R03033, EC 4.2.1.6). Catalysed by galactonate dehydratase: dgoD (JQN73_06815).
* L-Aspartate <=> 4-Phospho-L-aspartate. ATP + L-Aspartate <=> ADP + 4-Phospho-L-aspartate (R00480, EC 2.7.2.4). Catalysed by aspartate kinase: JQN73_01270.
* 4-Phospho-L-aspartate <=> L-Aspartate 4-semialdehyde. L-Aspartate 4-semialdehyde + Orthophosphate + NADP+ <=> 4-Phospho-L-aspartate + NADPH + H+ (R02291, EC 1.2.1.11). Catalysed by aspartate-semialdehyde dehydrogenase: asd (JQN73_21270).
* Cyclohexane-1-carbonyl-CoA <=> Cyclohex-1-ene-1-carbonyl-CoA. Cyclohexane-1-carbonyl-CoA + Acceptor <=> Cyclohex-1-ene-1-carbonyl-CoA + Reduced acceptor (R05619, EC 1.3.-.-). Catalysed by cyclohexanecarboxyl-CoA dehydrogenase: JQN73_15760.
* 3-Oxopropanoate <=> Acetyl-CoA. 3-Oxopropanoate + CoA + NAD+ <=> Acetyl-CoA + CO2 + NADH + H+ (R00705, EC 1.2.1.18, 1.2.1.27). Catalysed by malonate-semialdehyde dehydrogenase (acetylating) / methylmalonate-semialdehyde dehydrogenase: JQN73_01360, JQN73_02520, JQN73_10940.
* 3-Oxopropanoate <=> Acetyl-CoA. 3-Oxopropanoate + CoA + NADP+ <=> Acetyl-CoA + CO2 + NADPH + H+ (R00706, EC 1.2.1.18). Catalysed by malonate-semialdehyde dehydrogenase (acetylating) / methylmalonate-semialdehyde dehydrogenase: JQN73_01360, JQN73_02520, JQN73_10940.
* D-Fructose 6-phosphate <=> D-Fructose 1,6-bisphosphate. ATP + D-Fructose 6-phosphate <=> ADP + D-Fructose 1,6-bisphosphate (R00756, EC 2.7.1.11). Catalysed by ATP-dependent phosphofructokinase / diphosphate-dependent phosphofructokinase: JQN73_09385.
* 6-Phospho-D-gluconate <=> 2-Dehydro-3-deoxy-6-phospho-D-gluconate. 6-Phospho-D-gluconate <=> 2-Dehydro-3-deoxy-6-phospho-D-gluconate + H2O (R02036, EC 4.2.1.12). Catalysed by phosphogluconate dehydratase: JQN73_02830.
* (S)-Malate <=> Pyruvate + CO2. (S)-Malate + NADP+ <=> Pyruvate + CO2 + NADPH + H+ (R00216, EC 1.1.1.40). Catalysed by malate dehydrogenase (oxaloacetate-decarboxylating)(NADP+): JQN73_12540, JQN73_15280.
* Benzaldehyde <=> Benzoate. Benzaldehyde + NAD+ + H2O <=> Benzoate + NADH + H+ (R01419, EC 1.2.1.28). Catalysed by benzaldehyde dehydrogenase (NAD): JQN73_16160.
* Acetaldehyde <=> Acetate. Acetaldehyde + NADP+ + H2O <=> Acetate + NADPH + H+ (R00711, EC 1.2.1.-). Catalysed by aldehyde dehydrogenase: JQN73_04665.
* Glycolate <=> Glyoxylate. Glycolate + NADP+ <=> Glyoxylate + NADPH + H+ (R00465, EC 1.1.1.79). Catalysed by glyoxylate/hydroxypyruvate/2-ketogluconate reductase: JQN73_08210, JQN73_17185; glyoxylate/hydroxypyruvate reductase: JQN73_09110.
* Glycolate <=> Glyoxylate. Glycolate + Oxygen <=> Glyoxylate + Hydrogen peroxide (R00475, EC 1.1.3.15). Catalysed by glycolate dehydrogenase FAD-linked subunit: JQN73_12020; glycolate dehydrogenase FAD-binding subunit: glcE (JQN73_12025); glycolate dehydrogenase iron-sulfur subunit: glcF (JQN73_12030).
* Glycolate <=> Glyoxylate. Glycolate + Acceptor <=> Glyoxylate + Reduced acceptor (R00476, EC 1.1.99.14). Catalysed by glycolate dehydrogenase FAD-linked subunit: JQN73_12020; glycolate dehydrogenase FAD-binding subunit: glcE; glycolate dehydrogenase iron-sulfur subunit: glcF.
* Fumarate + Acetoacetate <=> 4-Fumarylacetoacetate. Acetoacetate + Fumarate <=> 4-Fumarylacetoacetate + H2O (R01364, EC 3.7.1.2). Catalysed by fumarylacetoacetase: fahA (JQN73_14990).
* (S)-Malate <=> Glyoxylate. (S)-Malate + CoA <=> Acetyl-CoA + H2O + Glyoxylate (R00472, EC 2.3.3.9). Catalysed by malate synthase: JQN73_00280.
* Pyruvate <=> Phosphoenolpyruvate. ATP + Pyruvate <=> ADP + Phosphoenolpyruvate (R00200, EC 2.7.1.40). Catalysed by pyruvate kinase: pyk (JQN73_05780), pyk (JQN73_14085).
* Pyruvate <=> Acetyl-CoA. Pyruvate + CoA + NAD+ <=> Acetyl-CoA + CO2 + NADH + H+ (R00209, EC 1.2.1.104). Catalysed by pyruvate dehydrogenase E1 component: aceE (JQN73_13615), mdeB (JQN73_16465); dihydrolipoyl dehydrogenase: lpdA (JQN73_13630), lpdA (JQN73_19985); pyruvate dehydrogenase E2 component (dihydrolipoyllysine-residue acetyltransferase): aceF (JQN73_13620).
* Succinate semialdehyde <=> Succinate. Succinate semialdehyde + NAD+ + H2O <=> Succinate + NADH + H+ (R00713, EC 1.2.1.16). Catalysed by succinate-semialdehyde dehydrogenase / glutarate-semialdehyde dehydrogenase: gabD.
* Succinate semialdehyde <=> Succinate. Succinate semialdehyde + NADP+ + H2O <=> Succinate + NADPH + H+ (R00714, EC 1.2.1.16, 1.2.1.79). Catalysed by succinate-semialdehyde dehydrogenase / glutarate-semialdehyde dehydrogenase: gabD.
* (S)-3-Hydroxybutanoyl-CoA <=> Acetoacetyl-CoA. (S)-3-Hydroxybutanoyl-CoA + NADP+ <=> Acetoacetyl-CoA + NADPH + H+ (R01976, EC 1.1.1.157). Catalysed by 3-hydroxybutyryl-CoA dehydrogenase: JQN73_04975, JQN73_16710, JQN73_16845.
* 4-Methylcatechol <=> 3-Methyl-cis,cis-hexadienedioate. 4-Methylcatechol + Oxygen <=> 3-Methyl-cis,cis-hexadienedioate (R05299, EC 1.13.11.1). Catalysed by catechol 1,2-dioxygenase: catA.
* 3-Methyl-cis,cis-hexadienedioate <=> 3-Methylmuconolactone (R09229, EC 5.5.1.1). Catalysed by muconate cycloisomerase: JQN73_16210.
* Oxaloacetate <=> Phosphoenolpyruvate. GTP + Oxaloacetate <=> GDP + Phosphoenolpyruvate + CO2 (R00431, EC 4.1.1.32). Catalysed by phosphoenolpyruvate carboxykinase (GTP): JQN73_08700.
* Oxaloacetate <=> Phosphoenolpyruvate. ITP + Oxaloacetate <=> IDP + Phosphoenolpyruvate + CO2 (R00726, EC 4.1.1.32). Catalysed by phosphoenolpyruvate carboxykinase (GTP): JQN73_08700.
* L-Glutamate <=> L-Glutamine. 2 L-Glutamate + NADP+ <=> L-Glutamine + 2-Oxoglutarate + NADPH + H+ (R00114, EC 1.4.1.13). Catalysed by glutamate synthase (NADPH) large chain: JQN73_06240; glutamate synthase (NADPH) small chain: JQN73_06235.
* L-Glutamate <=> 2-Oxoglutarate. L-Glutamate + NAD+ + H2O <=> 2-Oxoglutarate + Ammonia + NADH + H+ (R00243, EC 1.4.1.2, 1.4.1.3). Catalysed by glutamate dehydrogenase (NAD(P)+): JQN73_06780; glutamate dehydrogenase: JQN73_21560.
* 2-Oxoglutarate <=> Succinyl-CoA. 2-Oxoglutarate + CoA + NAD+ <=> Succinyl-CoA + CO2 + NADH + H+ (R08549, EC 1.2.1.105). Catalysed by 2-oxoglutarate dehydrogenase E1 component: JQN73_19975; dihydrolipoyl dehydrogenase: lpdA; 2-oxoglutarate dehydrogenase E2 component (dihydrolipoamide succinyltransferase): odhB (JQN73_19980).
* L-Glutamate <=> L-Glutamyl-tRNA(Glu). tRNA(Glu) + L-Glutamate + ATP <=> L-Glutamyl-tRNA(Glu) + Diphosphate + AMP (R05578, EC 6.1.1.17). Catalysed by glutamyl-tRNA synthetase: JQN73_14020.
* L-Glutamyl-tRNA(Glu) <=> (S)-4-Amino-5-oxopentanoate. L-Glutamyl-tRNA(Glu) + NADPH + H+ <=> (S)-4-Amino-5-oxopentanoate + tRNA(Glu) + NADP+ (R04109, EC 1.2.1.70). Catalysed by glutamyl-tRNA reductase: JQN73_06445.
* (S)-4-Amino-5-oxopentanoate <=> 5-Aminolevulinate. 5-Aminolevulinate <=> (S)-4-Amino-5-oxopentanoate (R02272, EC 5.4.3.8). Catalysed by glutamate-1-semialdehyde 2,1-aminomutase: hemL (JQN73_12270).
* 5-Aminolevulinate <=> Porphobilinogen. 2 5-Aminolevulinate <=> Porphobilinogen + 2 H2O (R00036, EC 4.2.1.24). Catalysed by porphobilinogen synthase: hemB (JQN73_10095).
* Porphobilinogen <=> Hydroxymethylbilane. 4 Porphobilinogen + H2O <=> Hydroxymethylbilane + 4 Ammonia (R00084, EC 2.5.1.61). Catalysed by hydroxymethylbilane synthase: hemC (JQN73_02565).
* Hydroxymethylbilane <=> Uroporphyrinogen III. Hydroxymethylbilane <=> Uroporphyrinogen III + H2O (R03165, EC 4.2.1.75). Catalysed by uroporphyrinogen-III synthase: JQN73_02560.
* Uroporphyrinogen III <=> Precorrin 2. 2 S-Adenosyl-L-methionine + Uroporphyrinogen III <=> 2 S-Adenosyl-L-homocysteine + Precorrin 2 (R03194, EC 2.1.1.107). Catalysed by uroporphyrin-III C-methyltransferase: cobA (JQN73_13915), cobA (JQN73_20105); uroporphyrin-III C-methyltransferase: JQN73_02555.
* Isocitrate <=> Glyoxylate. Isocitrate <=> Succinate + Glyoxylate (R00479, EC 4.1.3.1). Catalysed by isocitrate/methylisocitrate lyase: JQN73_09745.
* 3-Phospho-D-glycerate <=> 3-Phosphonooxypyruvate. 3-Phospho-D-glycerate + NAD+ <=> 3-Phosphonooxypyruvate + NADH + H+ (R01513, EC 1.1.1.95). Catalysed by D-3-phosphoglycerate dehydrogenase / 2-oxoglutarate reductase: JQN73_08705.
